A KEGG organism pathway
Organism: Hippocampus comes (tiger tail seahorse) (Eukaryotes > Animals > Fishes > other Teleostei) (part 1 of 2)
Projected from a reference pathway through KEGG orthologs, so not all of it need apply to this organism.

Reaction sequence 1
(1) Glycine <=> 5-Aminolevulinate. Succinyl-CoA + Glycine <=> 5-Aminolevulinate + CoA + CO2 (R00830, EC 2.3.1.37). Catalysed by 5-aminolevulinate synthase: alas1 (109522606), 109526572.
(2) 5-Aminolevulinate <=> Porphobilinogen. 2 5-Aminolevulinate <=> Porphobilinogen + 2 H2O (R00036, EC 4.2.1.24). Catalysed by porphobilinogen synthase: 109527082, 109527083, 109527084, 109527097.
(3) Porphobilinogen <=> Hydroxymethylbilane. 4 Porphobilinogen + H2O <=> Hydroxymethylbilane + 4 Ammonia (R00084, EC 2.5.1.61). Catalysed by hydroxymethylbilane synthase: hmbs (109510928).
(4) Hydroxymethylbilane <=> Uroporphyrinogen III. Hydroxymethylbilane <=> Uroporphyrinogen III + H2O (R03165, EC 4.2.1.75). Catalysed by uroporphyrinogen-III synthase: uros (109513366).
(5) Uroporphyrinogen III <=> Coproporphyrinogen III. Uroporphyrinogen III <=> Coproporphyrinogen III + 4 CO2 (R03197, EC 4.1.1.37). Catalysed by uroporphyrinogen decarboxylase: urod (109515498).
(6) Coproporphyrinogen III <=> Protoporphyrinogen IX. Coproporphyrinogen III + Oxygen <=> Protoporphyrinogen IX + 2 CO2 + 2 H2O (R03220, EC 1.3.3.3). Catalysed by coproporphyrinogen III oxidase: cpox (109522018).
(7) Protoporphyrinogen IX <=> Protoporphyrin. Protoporphyrinogen IX + 3 Oxygen <=> Protoporphyrin + 3 Hydrogen peroxide (R03222, EC 1.3.3.4). Catalysed by protoporphyrinogen/coproporphyrinogen III oxidase: ppox (109521880).
(8) Protoporphyrin <=> Heme. Protoporphyrin + Fe2+ <=> Heme + 2 H+ (R00310, EC 4.98.1.1). Catalysed by protoporphyrin/coproporphyrin ferrochelatase: fech (109521664).

Reaction sequence 2
(1) Acetyl-CoA <=> Acetoacetyl-CoA. 2 Acetyl-CoA <=> CoA + Acetoacetyl-CoA (R00238, EC 2.3.1.16, 2.3.1.9). Catalysed by acetyl-CoA C-acetyltransferase: acat2 (109530975), acat1 (109531164); acetyl-CoA acyltransferase 2: acaa2 (109527328); acetyl-CoA acyltransferase: hadhb (109528731).
(2) Acetoacetyl-CoA + Acetyl-CoA <=> (S)-3-Hydroxy-3-methylglutaryl-CoA. (S)-3-Hydroxy-3-methylglutaryl-CoA + CoA <=> Acetyl-CoA + H2O + Acetoacetyl-CoA (R01978, EC 2.3.3.10). Catalysed by hydroxymethylglutaryl-CoA synthase: hmgcs1 (109530531).
(3) (S)-3-Hydroxy-3-methylglutaryl-CoA <=> (R)-Mevalonate. (R)-Mevalonate + CoA + 2 NADP+ <=> (S)-3-Hydroxy-3-methylglutaryl-CoA + 2 NADPH + 2 H+ (R02082, EC 1.1.1.34). Catalysed by hydroxymethylglutaryl-CoA reductase (NADPH): hmgcra (109510552), 109525561.
(4) (R)-Mevalonate <=> (R)-5-Phosphomevalonate. ATP + (R)-Mevalonate <=> ADP + (R)-5-Phosphomevalonate (R02245, EC 2.7.1.36). Catalysed by mevalonate kinase: mvk (109511574).
(5) (R)-5-Phosphomevalonate <=> (R)-5-Diphosphomevalonate. ATP + (R)-5-Phosphomevalonate <=> ADP + (R)-5-Diphosphomevalonate (R03245, EC 2.7.4.2). Catalysed by phosphomevalonate kinase: pmvk (109512166).
(6) (R)-5-Diphosphomevalonate <=> Isopentenyl diphosphate. ATP + (R)-5-Diphosphomevalonate <=> ADP + Orthophosphate + Isopentenyl diphosphate + CO2 (R01121, EC 4.1.1.33). Catalysed by diphosphomevalonate decarboxylase: mvda (109525909).
(7) Isopentenyl diphosphate <=> Dimethylallyl diphosphate (R01123, EC 5.3.3.2). Catalysed by isopentenyl-diphosphate Delta-isomerase: idi1 (109507828).

Reaction sequence 3
(1) Dimethylallyl diphosphate + Isopentenyl diphosphate <=> Geranyl diphosphate. Dimethylallyl diphosphate + Isopentenyl diphosphate <=> Diphosphate + Geranyl diphosphate (R01658, EC 2.5.1.1). Catalysed by farnesyl diphosphate synthase: fdps (109521052); geranylgeranyl diphosphate synthase, type III: ggps1 (109516188).
(2) Geranyl diphosphate + Isopentenyl diphosphate <=> trans,trans-Farnesyl diphosphate. Geranyl diphosphate + Isopentenyl diphosphate <=> Diphosphate + trans,trans-Farnesyl diphosphate (R02003, EC 2.5.1.10). Catalysed by farnesyl diphosphate synthase: fdps; geranylgeranyl diphosphate synthase, type III: ggps1.
(3) trans,trans-Farnesyl diphosphate + Isopentenyl diphosphate <=> Geranylgeranyl diphosphate. trans,trans-Farnesyl diphosphate + Isopentenyl diphosphate <=> Diphosphate + Geranylgeranyl diphosphate (R02061, EC 2.5.1.29). Catalysed by geranylgeranyl diphosphate synthase, type III: ggps1.

Reaction sequence 4 (genes listed for only part of it)
(1) trans,trans-Farnesyl diphosphate <=> Presqualene diphosphate. 2 trans,trans-Farnesyl diphosphate <=> Diphosphate + Presqualene diphosphate (R00702, EC 2.5.1.21). Catalysed by farnesyl-diphosphate farnesyltransferase: fdft1 (109516774).
(2) Presqualene diphosphate <=> Squalene. Presqualene diphosphate + NADPH + H+ <=> Diphosphate + Squalene + NADP+ (R02872, EC 2.5.1.21). Catalysed by farnesyl-diphosphate farnesyltransferase: fdft1.
(3) Squalene <=> (S)-2,3-Epoxysqualene. Squalene + Oxygen + [Reduced NADPH---hemoprotein reductase] <=> (S)-2,3-Epoxysqualene + [Oxidized NADPH---hemoprotein reductase] + H2O (R02874, EC 1.14.14.17). Catalysed by squalene monooxygenase: sqlea (109507068).
(4) (S)-2,3-Epoxysqualene <=> Lanosterol (R03199, EC 5.4.99.7). Catalysed by lanosterol synthase: lss (109517560).
(5) Lanosterol <=> 4,4-Dimethyl-5alpha-cholesta-8,14,24-trien-3beta-ol. Lanosterol + 3 [Reduced NADPH---hemoprotein reductase] + 3 Oxygen <=> 4,4-Dimethyl-5alpha-cholesta-8,14,24-trien-3beta-ol + Formate + 3 [Oxidized NADPH---hemoprotein reductase] + 4 H2O (R05640, EC 1.14.14.154). Catalysed by sterol 14alpha-demethylase: cyp51a1 (109512012).
(6) 4,4-Dimethyl-5alpha-cholesta-8,14,24-trien-3beta-ol <=> 14-Demethyllanosterol. 14-Demethyllanosterol + NADP+ <=> 4,4-Dimethyl-5alpha-cholesta-8,14,24-trien-3beta-ol + NADPH + H+ (R05639, EC 1.3.1.70). Catalysed by Delta14-sterol reductase: tm7sf2 (109508767); Delta14-sterol reductase (lamin-B receptor): lbr (109524925).
(7) 14-Demethyllanosterol <=> 4alpha-Methylzymosterol-4-carboxylate. 14-Demethyllanosterol + 6 Ferrocytochrome b5 + 3 Oxygen + 6 H+ <=> 4alpha-Methylzymosterol-4-carboxylate + 6 Ferricytochrome b5 + 4 H2O (R07509, EC 1.14.18.9). Catalysed by methylsterol monooxygenase: msmo1 (109511157).
(8) 4alpha-Methylzymosterol-4-carboxylate <=> 3-Keto-4-methylzymosterol. 4alpha-Methylzymosterol-4-carboxylate + NADP+ <=> 3-Keto-4-methylzymosterol + NADPH + H+ + CO2 (R07494, EC 1.1.1.170). Catalysed by sterol-4alpha-carboxylate 3-dehydrogenase (decarboxylating): nsdhl (109515829).
(9) 3-Keto-4-methylzymosterol <=> 4alpha-Methylzymosterol. 3-Keto-4-methylzymosterol + NADPH + H+ <=> 4alpha-Methylzymosterol + NADP+ (R07495, EC 1.1.1.270). Catalysed by 17beta-estradiol 17-dehydrogenase / 3beta-hydroxysteroid 3-dehydrogenase: 109521129, 109532086.
(10) 4alpha-Methylzymosterol <=> 4alpha-Carboxy-5alpha-cholesta-8,24-dien-3beta-ol. 4alpha-Methylzymosterol + 6 Ferrocytochrome b5 + 3 Oxygen + 6 H+ <=> 4alpha-Carboxy-5alpha-cholesta-8,24-dien-3beta-ol + 6 Ferricytochrome b5 + 4 H2O (R12403, EC 1.14.18.9). Catalysed by methylsterol monooxygenase: msmo1.
(11) 4alpha-Carboxy-5alpha-cholesta-8,24-dien-3beta-ol <=> Zymosterone. 4alpha-Carboxy-5alpha-cholesta-8,24-dien-3beta-ol + NADP+ <=> Zymosterone + NADPH + H+ + CO2 (R12404, EC 1.1.1.170). Catalysed by sterol-4alpha-carboxylate 3-dehydrogenase (decarboxylating): nsdhl.
(12) Zymosterone <=> Zymosterol. Zymosterone + NADPH + H+ <=> Zymosterol + NADP+ (R12405, EC 1.1.1.270). Catalysed by 17beta-estradiol 17-dehydrogenase / 3beta-hydroxysteroid 3-dehydrogenase: 109521129, 109532086.
(13) Zymosterol <=> Fecosterol. Reaction R04427. No gene is listed for this step.
(14) Fecosterol => Episterol. Reaction R07497. No gene is listed for this step.
(15) Episterol <=> 5-Dehydroepisterol. Episterol + 2 Ferrocytochrome b5 + Oxygen + 2 H+ <=> 5-Dehydroepisterol + 2 Ferricytochrome b5 + 2 H2O (R07491, EC 1.14.19.20). Catalysed by Delta7-sterol 5-desaturase: sc5d (109515690), 109526775.
(16) 5-Dehydroepisterol <=> Ergosta-5,7,22,24(28)-tetraen-3beta-ol. Reaction R07506. No gene is listed for this step.
(17) Ergosta-5,7,22,24(28)-tetraen-3beta-ol <=> Ergosterol. Reaction R05641. No gene is listed for this step.
(18) Ergosterol => Vitamin D2. Ergosterol + hn <=> Vitamin D2 (R03677). Non-enzymatic.

Reaction sequence 5 (genes listed for only part of it)
(1) D-Ribulose 1,5-bisphosphate <=> 2-Phosphoglycolate + 3-Phospho-D-glycerate. Reaction R03140. No gene is listed for this step.
(2) 2-Phosphoglycolate <=> Glycolate. 2-Phosphoglycolate + H2O <=> Glycolate + Orthophosphate (R01334, EC 3.1.3.18). Catalysed by phosphoglycolate phosphatase: pgp (109508463).
(3) Glycolate + Oxygen <=> Glyoxylate + Hydrogen peroxide (R00475, EC 1.1.3.15). Catalysed by (S)-2-hydroxy-acid oxidase: hao2 (109522077), hao1 (109524754).
(4) Hydrogen peroxide <=> Oxygen. 2 Hydrogen peroxide <=> Oxygen + 2 H2O (R00009, EC 1.11.1.6). Catalysed by catalase: cat (109529831).
(5) From the product of step 3: Glyoxylate + L-Glutamate <=> 2-Oxoglutarate + Glycine. Glycine + 2-Oxoglutarate <=> Glyoxylate + L-Glutamate (R00372, EC 2.6.1.44). Catalysed by alanine-glyoxylate transaminase / (R)-3-amino-2-methylpropionate-pyruvate transaminase: agxt2 (109523626); alanine-glyoxylate transaminase / serine-glyoxylate transaminase / serine-pyruvate transaminase: agxtb (109529487), agxta (109532346).
* Alternative to step 5: Glyoxylate => Glycine. L-Alanine + Glyoxylate <=> Pyruvate + Glycine (R00369, EC 2.6.1.44). Catalysed by alanine-glyoxylate transaminase / (R)-3-amino-2-methylpropionate-pyruvate transaminase: agxt2; alanine-glyoxylate transaminase / serine-glyoxylate transaminase / serine-pyruvate transaminase: agxtb, agxta.
(6) Glycine <=> L-Serine. 5,10-Methylenetetrahydrofolate + Glycine + H2O <=> Tetrahydrofolate + L-Serine (R00945, EC 2.1.2.1). Catalysed by glycine hydroxymethyltransferase: shmt2 (109510633), shmt1 (109527026), 109527029.
(7) L-Serine + Glyoxylate <=> Hydroxypyruvate + Glycine (R00588, EC 2.6.1.45). Catalysed by alanine-glyoxylate transaminase / serine-glyoxylate transaminase / serine-pyruvate transaminase: agxtb, agxta.
(8) Hydroxypyruvate <=> D-Glycerate. D-Glycerate + NAD+ <=> Hydroxypyruvate + NADH + H+ (R01388, EC 1.1.1.81). Catalysed by glyoxylate/hydroxypyruvate reductase: grhpra (109518759), grhprb (109519752). Alternatively: D-Glycerate + NADP+ <=> Hydroxypyruvate + NADPH + H+ (R01392, EC 1.1.1.79, 1.1.1.81). Catalysed by glyoxylate/hydroxypyruvate reductase: grhpra, grhprb.
(9) D-Glycerate <=> 3-Phospho-D-glycerate. Reaction R01514. No gene is listed for this step.
(10) From the product of step 7: Glycine <=> Ammonia. Glycine + Tetrahydrofolate + NAD+ <=> 5,10-Methylenetetrahydrofolate + Ammonia + CO2 + NADH + H+ (R01221, EC 1.4.1.27). Catalysed by glycine cleavage system P protein (glycine dehydrogenase): gldc (109519566); dihydrolipoyl dehydrogenase: dld (109507936); glycine cleavage system T protein (aminomethyltransferase): amt (109513964); glycine cleavage system H protein: gcshb (109525709), gcsha (109526835).

Reaction sequence 6 (genes listed for only part of it)
(1) Ammonia <=> L-Glutamine. ATP + L-Glutamate + Ammonia <=> ADP + Orthophosphate + L-Glutamine (R00253, EC 6.3.1.2). Catalysed by glutamine synthetase: glulb (109516944), glula (109521330), 109521661.
(2) L-Glutamine <=> Carbamoyl phosphate. 2 ATP + L-Glutamine + HCO3- + H2O <=> 2 ADP + Orthophosphate + L-Glutamate + Carbamoyl phosphate (R00575, EC 6.3.5.5). Catalysed by carbamoyl-phosphate synthase / aspartate carbamoyltransferase / dihydroorotase: cad (109523514).
(3) Carbamoyl phosphate <=> L-Citrulline. Carbamoyl phosphate + L-Ornithine <=> Orthophosphate + L-Citrulline (R01398, EC 2.1.3.3). Catalysed by ornithine carbamoyltransferase: otc (109530571).
(4) L-Citrulline <=> N-(L-Arginino)succinate. ATP + L-Citrulline + L-Aspartate <=> AMP + Diphosphate + N-(L-Arginino)succinate (R01954, EC 6.3.4.5). Catalysed by argininosuccinate synthase: ass1 (109520438).
(5) N-(L-Arginino)succinate <=> L-Arginine. N-(L-Arginino)succinate <=> Fumarate + L-Arginine (R01086, EC 4.3.2.1). Catalysed by argininosuccinate lyase: asl (109532037).
(6) L-Arginine <=> CO2 + Ammonia. Reaction R13308. No gene is listed for this step.

Reaction sequence 7 (genes listed for only part of it)
(1) Acetyl-CoA + Oxaloacetate <=> Citrate. Citrate + CoA <=> Acetyl-CoA + H2O + Oxaloacetate (R00351, EC 2.3.3.1). Catalysed by citrate synthase: cs (109513367).
(2) Citrate <=> cis-Aconitate. Citrate <=> cis-Aconitate + H2O (R01325, EC 4.2.1.3). Catalysed by aconitate hydratase: aco2 (109512280), 109516404, aco1 (109522808).
(3) cis-Aconitate <=> Isocitrate. Isocitrate <=> cis-Aconitate + H2O (R01900, EC 4.2.1.3). Catalysed by aconitate hydratase: aco2, 109516404, aco1.
(4) Isocitrate <=> Glyoxylate. Reaction R00479. No gene is listed for this step.
(5) Acetyl-CoA + Glyoxylate => (S)-Malate. Reaction R00472 or R00473 then R10612. No gene is listed for this step.
(6) (S)-Malate <=> Oxaloacetate. (S)-Malate + NAD+ <=> Oxaloacetate + NADH + H+ (R00342, EC 1.1.1.37). Catalysed by malate dehydrogenase: 109512633, 109526679; malate dehydrogenase: mdh2 (109531051).

Further reactions
* Obtusifoliol <=> 4alpha-Methyl-5alpha-ergosta-8,14,24(28)-trien-3beta-ol. Obtusifoliol + 3 [Reduced NADPH---hemoprotein reductase] + 3 Oxygen <=> 4alpha-Methyl-5alpha-ergosta-8,14,24(28)-trien-3beta-ol + Formate + 3 [Oxidized NADPH---hemoprotein reductase] + 4 H2O (R05731, EC 1.14.14.154). Catalysed by sterol 14alpha-demethylase: cyp51a1.
* 4alpha-Methyl-5alpha-ergosta-8,14,24(28)-trien-3beta-ol <=> 4alpha-Methylfecosterol. 4alpha-Methyl-5alpha-ergosta-8,14,24(28)-trien-3beta-ol + NADPH + H+ <=> 4alpha-Methylfecosterol + NADP+ (R07483, EC 1.3.1.70). Catalysed by Delta14-sterol reductase: tm7sf2.
* 4alpha-Methylfecosterol <=> 24-Methylenelophenol (R07484, EC 5.3.3.5). Catalysed by cholestenol Delta-isomerase: ebp (109528242).
* Delta7-Avenasterol <=> 5-Dehydroavenasterol. Delta7-Avenasterol + 2 Ferrocytochrome b5 + Oxygen + 2 H+ <=> 5-Dehydroavenasterol + 2 Ferricytochrome b5 + 2 H2O (R07486, EC 1.14.19.20). Catalysed by Delta7-sterol 5-desaturase: sc5d, 109526775.
* 5-Dehydroavenasterol <=> Isofucosterol (R07487, EC 1.3.1.21). Catalysed by 7-dehydrocholesterol reductase: dhcr7 (109524562).
* Isofucosterol <=> beta-Sitosterol. Isofucosterol + NADPH + H+ <=> beta-Sitosterol + NADP+ (R07488, EC 1.3.1.-). Catalysed by Delta24-sterol reductase: dhcr24 (109532187).
* 5-Dehydroepisterol <=> 24-Methylenecholesterol (R07492, EC 1.3.1.21). Catalysed by 7-dehydrocholesterol reductase: dhcr7.
* 24-Methylenecholesterol <=> Campesterol. 24-Methylenecholesterol + NADPH + H+ <=> Campesterol + NADP+ (R07493, EC 1.3.1.-). Catalysed by Delta24-sterol reductase: dhcr24.
* OPC8-CoA <=> trans-2-Enoyl-OPC8-CoA. OPC8-CoA + FAD <=> trans-2-Enoyl-OPC8-CoA + FADH2 (R07888, EC 1.3.3.6). Catalysed by acyl-CoA oxidase: acox3 (109516527), acox1 (109519788).
* OPC6-CoA <=> trans-2-Enoyl-OPC6-CoA. OPC6-CoA + FAD <=> trans-2-Enoyl-OPC6-CoA + FADH2 (R07892, EC 1.3.3.6). Catalysed by acyl-CoA oxidase: acox3, acox1.
* OPC4-CoA <=> trans-2-Enoyl-OPC4-CoA. OPC4-CoA + FAD <=> trans-2-Enoyl-OPC4-CoA + FADH2 (R07896, EC 1.3.3.6). Catalysed by acyl-CoA oxidase: acox3, acox1.
* 3-Methyl-2-oxobutanoic acid <=> L-Valine. L-Valine + 2-Oxoglutarate <=> 3-Methyl-2-oxobutanoic acid + L-Glutamate (R01214, EC 2.6.1.42). Catalysed by branched-chain amino acid aminotransferase: bcat2 (109527747), bcat1 (109531844).
* (S)-3-Methyl-2-oxopentanoic acid <=> L-Isoleucine. L-Isoleucine + 2-Oxoglutarate <=> (S)-3-Methyl-2-oxopentanoic acid + L-Glutamate (R02199, EC 2.6.1.42). Catalysed by branched-chain amino acid aminotransferase: bcat2, bcat1.
* L-Glutamate <=> L-Glutamyl-tRNA(Glu). tRNA(Glu) + L-Glutamate + ATP <=> L-Glutamyl-tRNA(Glu) + Diphosphate + AMP (R05578, EC 6.1.1.17). Catalysed by glutamyl-tRNA synthetase: ears2 (109511119); bifunctional glutamyl/prolyl-tRNA synthetase: eprs1 (109513923).
* Riboflavin <=> FMN. ATP + Riboflavin <=> ADP + FMN (R00549, EC 2.7.1.26). Catalysed by riboflavin kinase: rfk (109514185).
* FMN <=> FAD. ATP + FMN <=> Diphosphate + FAD (R00161, EC 2.7.7.2). Catalysed by FAD synthetase: flad1 (109521039).
* 4-Hydroxybenzoate + all-trans-Polyprenyl diphosphate <=> 4-Hydroxy-3-polyprenylbenzoate. all-trans-Polyprenyl diphosphate + 4-Hydroxybenzoate <=> 4-Hydroxy-3-polyprenylbenzoate + Diphosphate (R05000, EC 2.5.1.39). Catalysed by 4-hydroxybenzoate polyprenyltransferase: coq2 (109519567).
* 2-Methoxy-6-all-trans-polyprenyl-1,4-benzoquinol <=> 5-Methoxy-2-methyl-3-(all-trans-polyprenyl)benzene-1,4-diol. S-Adenosyl-L-methionine + 2-Methoxy-6-all-trans-polyprenyl-1,4-benzoquinol <=> S-Adenosyl-L-homocysteine + 5-Methoxy-2-methyl-3-(all-trans-polyprenyl)benzene-1,4-diol (R09737, EC 2.1.1.201). Catalysed by 2-methoxy-6-polyprenyl-1,4-benzoquinol methylase: coq5 (109513474).
* 5-Methoxy-2-methyl-3-(all-trans-polyprenyl)benzene-1,4-diol <=> 3-Demethylubiquinol. 5-Methoxy-2-methyl-3-(all-trans-polyprenyl)benzene-1,4-diol + Reduced acceptor + Oxygen <=> 3-Demethylubiquinol + Acceptor + H2O (R12067, EC 1.14.99.60). Catalysed by 3-demethoxyubiquinol 3-hydroxylase: coq7 (109527229).
* D-Fructose 6-phosphate <=> D-Mannose 6-phosphate. D-Mannose 6-phosphate <=> D-Fructose 6-phosphate (R00772, EC 5.3.1.8). Catalysed by mannose-6-phosphate isomerase: mpi (109518237).
* D-Mannose 6-phosphate <=> D-Mannose 1-phosphate (R01818, EC 5.4.2.8). Catalysed by phosphomannomutase: pmm1 (109516408), pmm2 (109521694).
* D-Mannose 1-phosphate <=> GDP-mannose. GTP + D-Mannose 1-phosphate <=> Diphosphate + GDP-mannose (R00885, EC 2.7.7.13). Catalysed by mannose-1-phosphate guanylyltransferase: gmppb (109510333), gmppaa (109523385).
* L-Methionine <=> S-Adenosyl-L-methionine. Orthophosphate + Diphosphate + S-Adenosyl-L-methionine <=> ATP + L-Methionine + H2O (R00177, EC 2.5.1.6). Catalysed by S-adenosylmethionine synthetase: mat1a (109509898), mat2ab (109510459), mat2aa (109523634), mat2b (109528886).
* L-Tryptophan <=> Tryptamine. L-Tryptophan <=> Tryptamine + CO2 (R00685, EC 4.1.1.105, 4.1.1.28). Catalysed by aromatic-L-amino-acid/L-tryptophan decarboxylase: ddc (109531054).
* Amylose <=> Starch (R02110, EC 2.4.1.18). Catalysed by 1,4-alpha-glucan branching enzyme: gbe1b (109530772).
* L-Aspartate <=> beta-Alanine. L-Aspartate <=> beta-Alanine + CO2 (R00489, EC 4.1.1.15). Catalysed by glutamate decarboxylase: gad1a (109507890), gad3 (109524143).
* dTDP-glucose <=> dTDP-4-oxo-6-deoxy-D-glucose. dTDP-glucose <=> dTDP-4-oxo-6-deoxy-D-glucose + H2O (R06513, EC 4.2.1.46). Catalysed by dTDP-glucose 4,6-dehydratase: tgds (109528427).
* Phenylpyruvate <=> L-Phenylalanine. L-Phenylalanine + 2-Oxoglutarate <=> Phenylpyruvate + L-Glutamate (R00694, EC 2.6.1.1, 2.6.1.5). Catalysed by tyrosine aminotransferase: tat (109513048); aspartate aminotransferase, cytoplasmic: 109511472, got1 (109512731); aspartate aminotransferase, mitochondrial: got2b (109525981).
* 24-Methylenecholesterol <=> 24-epi-Campesterol. 24-Methylenecholesterol + NADPH + H+ <=> 24-epi-Campesterol + NADP+ (R11096, EC 1.3.1.-). Catalysed by Delta24-sterol reductase: dhcr24.
* trans,trans-Farnesyl diphosphate <=> ditrans,polycis-Polyprenyl diphosphate. trans,trans-Farnesyl diphosphate + n Isopentenyl diphosphate <=> ditrans,polycis-Polyprenyl diphosphate + n Diphosphate (R05556, EC 2.5.1.87). Catalysed by ditrans,polycis-polyprenyl diphosphate synthase: dhdds (109515435); dehydrodolichyl diphosphate syntase complex subunit NUS1: nus1 (109516760).
* trans,trans-Farnesyl diphosphate <=> all-trans-Decaprenyl diphosphate. trans,trans-Farnesyl diphosphate + 7 Isopentenyl diphosphate <=> all-trans-Decaprenyl diphosphate + 7 Diphosphate (R09249, EC 2.5.1.91). Catalysed by decaprenyl-diphosphate synthase subunit 1: pdss1 (109527565); decaprenyl-diphosphate synthase subunit 2: pdss2 (109519548).
* trans,trans-Farnesyl diphosphate <=> S-Farnesyl protein. trans,trans-Farnesyl diphosphate + Protein-cysteine <=> S-Farnesyl protein + Diphosphate (R09844, EC 2.5.1.58). Catalysed by protein farnesyltransferase subunit beta: fntb (109523733); protein farnesyltransferase/geranylgeranyltransferase type-1 subunit alpha: fnta (109515791).
* S-Farnesyl protein <=> Protein C-terminal S-farnesyl-L-cysteine. S-Farnesyl protein + H2O <=> Protein C-terminal S-farnesyl-L-cysteine + Peptide (R09845, EC 3.4.24.84). Catalysed by STE24 endopeptidase: zmpste24 (109525613); intramembrane prenyl-peptidase: rce1a (109516593).
* Protein C-terminal S-farnesyl-L-cysteine <=> Protein C-terminal S-farnesyl-L-cysteine methyl ester. S-Adenosyl-L-methionine + Protein C-terminal S-farnesyl-L-cysteine <=> S-Adenosyl-L-homocysteine + Protein C-terminal S-farnesyl-L-cysteine methyl ester (R04496, EC 2.1.1.100). Catalysed by protein-S-isoprenylcysteine O-methyltransferase: icmt (109528364).
* Farnesylcysteine <=> 2-trans,6-trans-Farnesal. Farnesylcysteine + Oxygen + H2O <=> 2-trans,6-trans-Farnesal + L-Cysteine + Hydrogen peroxide (R09562, EC 1.8.3.5, 1.8.3.6). Catalysed by prenylcysteine oxidase / farnesylcysteine lyase: pcyox1 (109513148).
* Lanosterol <=> 4,4-Dimethyl-5alpha-cholesta-8,14,24-trien-3beta-ol. Lanosterol + 6 Reduced ferredoxin + 6 H+ + 3 Oxygen <=> 4,4-Dimethyl-5alpha-cholesta-8,14,24-trien-3beta-ol + Formate + 6 Oxidized ferredoxin + 4 H2O (R12323, EC 1.14.15.36). Catalysed by sterol 14alpha-demethylase: cyp51a1.
* Zymosterol <=> 5alpha-Cholest-8-en-3beta-ol. Zymosterol + NADPH + H+ <=> 5alpha-Cholest-8-en-3beta-ol + NADP+ (R07498, EC 1.3.1.72). Catalysed by Delta24-sterol reductase: dhcr24.
* Acyl-carrier protein + Malonyl-CoA <=> Malonyl-[acyl-carrier protein]. Malonyl-CoA + Acyl-carrier protein <=> CoA + Malonyl-[acyl-carrier protein] (R01626, EC 2.3.1.39). Catalysed by [acyl-carrier-protein] S-malonyltransferase: mcat (109523723).
* Acetyl-CoA + Oxaloacetate <=> Citrate. ATP + Citrate + CoA <=> ADP + Orthophosphate + Acetyl-CoA + Oxaloacetate (R00352, EC 2.3.3.8). Catalysed by ATP citrate (pro-S)-lyase: 109523948, 109532620.
* Acetyl-CoA <=> Malonyl-CoA. ATP + Acetyl-CoA + HCO3- <=> ADP + Orthophosphate + Malonyl-CoA (R00742, EC 6.4.1.2). Catalysed by acetyl-CoA carboxylase / biotin carboxylase 2: acacb (109510822); acetyl-CoA carboxylase / biotin carboxylase 1: acaca (109508955).
* Acetaldehyde <=> Acetate. Acetaldehyde + NAD+ + H2O <=> Acetate + NADH + H+ (R00710, EC 1.2.1.3). Catalysed by aldehyde dehydrogenase (NAD+): 109510584, aldh2 (109521879), aldh16a1 (109530027), aldh3a2b (109532035); aldehyde dehydrogenase family 9 member A1: aldh9a1a.1 (109516943), aldh9a1b (109521205); aldehyde dehydrogenase family 7 member A1: aldh7a1 (109522068).
* Acetate <=> Acetyl-CoA. ATP + Acetate + CoA <=> AMP + Diphosphate + Acetyl-CoA (R00235, EC 6.2.1.1). Catalysed by acetyl-CoA synthetase: acss1 (109524862), acss2 (109528671).
* Propanoyl-CoA + Acetyl-CoA <=> 2-Methylacetoacetyl-CoA. Propanoyl-CoA + Acetyl-CoA <=> CoA + 2-Methylacetoacetyl-CoA (R00927, EC 2.3.1.16). Catalysed by acetyl-CoA acyltransferase 2: acaa2; acetyl-CoA acyltransferase: hadhb.
* cis-beta-D-Glucosyl-2-hydroxycinnamate <=> cis-2-Hydroxycinnamate. cis-beta-D-Glucosyl-2-hydroxycinnamate + H2O <=> cis-2-Hydroxycinnamate + D-Glucose (R04998, EC 3.2.1.21). Catalysed by beta-glucosidase: gba3 (109507010).
* Acetaldehyde <=> Acetate. Acetaldehyde + NADP+ + H2O <=> Acetate + NADPH + H+ (R00711, EC 1.2.1.5). Catalysed by aldehyde dehydrogenase (NAD(P)+): aldh3b4 (109511573).
* Very-long-chain acyl-CoA + Malonyl-CoA <=> Very-long-chain 3-oxoacyl-CoA. Very-long-chain acyl-CoA + Malonyl-CoA <=> Very-long-chain 3-oxoacyl-CoA + CO2 + CoA (R10825, EC 2.3.1.199). Catalysed by elongation of very long chain fatty acids protein 6: elovl6 (109524466); elongation of very long chain fatty acids protein 5: elovl5 (109516202); elongation of very long chain fatty acids protein 4: elovl8a (109515526), 109527839, 109531419, 109532073, 109532074; elongation of very long chain fatty acids protein 7: elovl7a (109520685).
* Malonyl-CoA <=> Dodecanoyl-[acyl-carrier protein]. Malonyl-CoA + Acetyl-CoA <=> Dodecanoyl-[acyl-carrier protein] (R11671). Catalysed by [acyl-carrier-protein] S-malonyltransferase: mcat.
* 4-Hydroxybenzoate + all-trans-Nonaprenyl diphosphate <=> 3-Nonaprenyl-4-hydroxybenzoate. all-trans-Nonaprenyl diphosphate + 4-Hydroxybenzoate <=> Diphosphate + 3-Nonaprenyl-4-hydroxybenzoate (R07273, EC 2.5.1.39). Catalysed by 4-hydroxybenzoate polyprenyltransferase: coq2.
* (9Z,12Z,15Z)-Octadecatrienoic acid <=> Stearidonic acid. (9Z,12Z,15Z)-Octadecatrienoic acid + Reduced acceptor + Oxygen <=> Stearidonic acid + Acceptor + 2 H2O (R07861, EC 1.14.19.-). Catalysed by acyl-CoA 6-desaturase (Delta-6 desaturase): fads2 (109507604).
* L-Aspartate <=> Oxaloacetate. L-Aspartate + 2-Oxoglutarate <=> Oxaloacetate + L-Glutamate (R00355, EC 2.6.1.1). Catalysed by aspartate aminotransferase, cytoplasmic: 109511472, got1; aspartate aminotransferase, mitochondrial: got2b.
* Pyruvate <=> Phosphoenolpyruvate. ATP + Pyruvate <=> ADP + Phosphoenolpyruvate (R00200, EC 2.7.1.40). Catalysed by pyruvate kinase: 109507641, pkma (109513914), pklr (109522774).
* Pyruvate <=> Acetyl-CoA. Pyruvate + CoA + NAD+ <=> Acetyl-CoA + CO2 + NADH + H+ (R00209, EC 1.2.1.104). Catalysed by pyruvate dehydrogenase E1 component subunit alpha: 109517947, 109517948, 109518662; pyruvate dehydrogenase E1 component subunit beta: pdhb (109510341); dihydrolipoyl dehydrogenase: dld; pyruvate dehydrogenase E2 component (dihydrolipoyllysine-residue acetyltransferase): dlat (109517998).
* Oxaloacetate <=> Phosphoenolpyruvate. GTP + Oxaloacetate <=> GDP + Phosphoenolpyruvate + CO2 (R00431, EC 4.1.1.32). Catalysed by phosphoenolpyruvate carboxykinase (GTP): pck1 (109510298), pck2 (109527863).
* Oxaloacetate <=> Phosphoenolpyruvate. ITP + Oxaloacetate <=> IDP + Phosphoenolpyruvate + CO2 (R00726, EC 4.1.1.32). Catalysed by phosphoenolpyruvate carboxykinase (GTP): pck1, pck2.
* Sinapyl alcohol <=> Syringyl lignin (R03919, EC 1.11.1.7). Catalysed by peroxiredoxin 6: prdx6 (109532291).
* 3,4-Dihydroxy-L-phenylalanine <=> Dopamine. 3,4-Dihydroxy-L-phenylalanine <=> Dopamine + CO2 (R02080, EC 4.1.1.28). Catalysed by aromatic-L-amino-acid/L-tryptophan decarboxylase: ddc.
* Dopamine <=> 3,4-Dihydroxyphenylacetaldehyde. Dopamine + H2O + Oxygen <=> 3,4-Dihydroxyphenylacetaldehyde + Ammonia + Hydrogen peroxide (R04300, EC 1.4.3.21, 1.4.3.4). Catalysed by monoamine oxidase: maoa (109520017); primary-amine oxidase: aoc2 (109508611).
* L-Tyrosine <=> 3-(4-Hydroxyphenyl)pyruvate. L-Tyrosine + H2O + Oxygen <=> 3-(4-Hydroxyphenyl)pyruvate + Ammonia + Hydrogen peroxide (R00729, EC 1.4.3.2). Catalysed by L-amino-acid oxidase: il4i1 (109510681).
* L-Tyrosine <=> 3,4-Dihydroxy-L-phenylalanine. L-Tyrosine + Oxygen <=> 3,4-Dihydroxy-L-phenylalanine + H2O (R00731, EC 1.14.18.1). Catalysed by tyrosinase: 109509733, tyr (109525374).
* L-Tyrosine <=> 3-(4-Hydroxyphenyl)pyruvate. L-Tyrosine + 2-Oxoglutarate <=> 3-(4-Hydroxyphenyl)pyruvate + L-Glutamate (R00734, EC 2.6.1.1, 2.6.1.5). Catalysed by tyrosine aminotransferase: tat; aspartate aminotransferase, cytoplasmic: 109511472, got1; aspartate aminotransferase, mitochondrial: got2b.
* L-Tyrosine <=> Tyramine. L-Tyrosine <=> Tyramine + CO2 (R00736, EC 4.1.1.28). Catalysed by aromatic-L-amino-acid/L-tryptophan decarboxylase: ddc.
* Tyramine <=> Dopamine. Tyramine + Oxygen + NADH + H+ <=> Dopamine + NAD+ + H2O (R02383, EC 1.14.18.1). Catalysed by tyrosinase: 109509733, tyr.
* L-Tyrosine <=> 3,4-Dihydroxy-L-phenylalanine. L-Tyrosine + Tetrahydrobiopterin + Oxygen <=> 3,4-Dihydroxy-L-phenylalanine + 4a-Hydroxytetrahydrobiopterin (R07212, EC 1.14.16.2). Catalysed by tyrosine 3-monooxygenase: th2 (109530099), th (109530311).
* Coniferyl alcohol <=> Guaiacyl lignin (R02596, EC 1.11.1.7). Catalysed by peroxiredoxin 6: prdx6.
* 4-Coumaryl alcohol <=> p-Hydroxyphenyl lignin (R04007, EC 1.11.1.7). Catalysed by peroxiredoxin 6: prdx6.
* Dimethylallyl diphosphate <=> tRNA containing 6-isopentenyladenosine. Dimethylallyl diphosphate + tRNA adenine <=> Diphosphate + tRNA containing 6-isopentenyladenosine (R01122, EC 2.5.1.75). Catalysed by tRNA dimethylallyltransferase: trit1 (109519641).
* Menaquinone <=> Menaquinol. Menaquinone + H+ + NADH <=> Menaquinol + NAD+ (R02964, EC 1.6.5.2). Catalysed by NAD(P)H dehydrogenase (quinone): nqo1 (109514341).
* Menaquinol <=> 2,3-Epoxymenaquinone. 2,3-Epoxymenaquinone + Gla protein + H2O <=> Menaquinol + Gla protein precursor + CO2 + Oxygen (R09991, EC 4.1.1.90). Catalysed by vitamin K-dependent gamma-carboxylase: ggcx (109513153).
* Menaquinone <=> 2,3-Epoxymenaquinone. 2,3-Epoxymenaquinone + Dithiothreitol <=> Menaquinone + Oxidized dithiothreitol + H2O (R09992, EC 1.17.4.4). Catalysed by vitamin-K-epoxide reductase (warfarin-sensitive): vkorc1l1 (109508799), vkorc1 (109524007).
* Phylloquinol <=> Phylloquinone. Phylloquinone + NADH + H+ <=> Phylloquinol + NAD+ (R03816, EC 1.6.5.2). Catalysed by NAD(P)H dehydrogenase (quinone): nqo1.
* Phylloquinone <=> Vitamin K1 epoxide. Phylloquinone + Oxidized dithiothreitol + H2O <=> Vitamin K1 epoxide + Dithiothreitol (R03511, EC 1.17.4.4). Catalysed by vitamin-K-epoxide reductase (warfarin-sensitive): vkorc1l1, vkorc1.
* Phylloquinol <=> Vitamin K1 epoxide. Gla protein + Vitamin K1 epoxide + H2O <=> Gla protein precursor + Phylloquinol + CO2 + Oxygen (R05144, EC 4.1.1.90). Catalysed by vitamin K-dependent gamma-carboxylase: ggcx.
* L-Histidine <=> Histamine. L-Histidine <=> Histamine + CO2 (R01167, EC 4.1.1.22). Catalysed by histidine decarboxylase: hdc (109525743).
* 2-Oxoglutarate <=> Succinyl-CoA. 2-Oxoglutarate + CoA + NAD+ <=> Succinyl-CoA + CO2 + NADH + H+ (R08549, EC 1.2.1.105). Catalysed by 2-oxoglutarate dehydrogenase E1 component: ogdhb (109507151), ogdhl (109509951), 109525276; dihydrolipoyl dehydrogenase: dld; 2-oxoglutarate dehydrogenase E2 component (dihydrolipoamide succinyltransferase): dlst (109507749).
* L-Glutamate <=> L-Glutamyl 5-phosphate. ATP + L-Glutamate <=> ADP + L-Glutamyl 5-phosphate (R00239, EC 2.7.2.11). Catalysed by delta-1-pyrroline-5-carboxylate synthetase: aldh18a1 (109513386), aldh18a1 (109523114).
* L-Glutamate <=> N-Acetyl-L-glutamate. Acetyl-CoA + L-Glutamate <=> CoA + N-Acetyl-L-glutamate (R00259, EC 2.3.1.1). Catalysed by N-acetylglutamate synthase: nags (109524774).
* Uroporphyrinogen I <=> Coproporphyrinogen I. Uroporphyrinogen I <=> Coproporphyrinogen I + 4 CO2 (R04972, EC 4.1.1.37). Catalysed by uroporphyrinogen decarboxylase: urod.
* Coproporphyrinogen III <=> Coproporphyrin III. Coproporphyrinogen III + 3 Oxygen <=> Coproporphyrin III + 3 Hydrogen peroxide (R04178, EC 1.3.3.15). Catalysed by protoporphyrinogen/coproporphyrinogen III oxidase: ppox.
* Heme <=> Biliverdin. Heme + 3 [Reduced NADPH---hemoprotein reductase] + 3 Oxygen <=> Biliverdin + CO + Fe2+ + 3 [Oxidized NADPH---hemoprotein reductase] + 3 H2O (R00311, EC 1.14.14.18). Catalysed by heme oxygenase 1: hmox1b (109511094), hmox1a (109529984); heme oxygenase 2: hmox2a (109519933), hmox2b (109521440).
* Heme <=> Heme O. Heme + H2O + trans,trans-Farnesyl diphosphate <=> Heme O + Diphosphate (R07411, EC 2.5.1.141). Catalysed by heme o synthase: cox10 (109528927).
* Heme O <=> Heme A. Heme O + H2O + 2 Acceptor <=> Heme A + 2 Reduced acceptor (R07412, EC 1.17.99.9). Catalysed by heme a synthase: cox15 (109512700).
* 3-Phospho-D-glycerate <=> 3-Phospho-D-glyceroyl phosphate. ATP + 3-Phospho-D-glycerate <=> ADP + 3-Phospho-D-glyceroyl phosphate (R01512, EC 2.7.2.3). Catalysed by phosphoglycerate kinase: pgk1 (109515545).
* 3-Phospho-D-glycerate <=> 3-Phosphonooxypyruvate. 3-Phospho-D-glycerate + NAD+ <=> 3-Phosphonooxypyruvate + NADH + H+ (R01513, EC 1.1.1.95). Catalysed by D-3-phosphoglycerate dehydrogenase / 2-oxoglutarate reductase: phgdh (109520522).
* L-Serine <=> Pyruvate. L-Serine <=> Pyruvate + Ammonia (R00220, EC 4.3.1.17, 4.3.1.19). Catalysed by threonine dehydratase: 109523039; L-serine/L-threonine ammonia-lyase: sds (109524949), sdsl (109530239).
* L-Serine <=> O-Phospho-L-serine. O-Phospho-L-serine + H2O <=> L-Serine + Orthophosphate (R00582, EC 3.1.3.3). Catalysed by phosphoserine phosphatase: psph (109525441).
* O-Phospho-L-serine <=> 3-Phosphonooxypyruvate. O-Phospho-L-serine + 2-Oxoglutarate <=> 3-Phosphonooxypyruvate + L-Glutamate (R04173, EC 2.6.1.52). Catalysed by phosphoserine aminotransferase: psat1 (109525177).
* L-Serine <=> L-Cysteine. L-Serine + Hydrogen sulfide <=> L-Cysteine + H2O (R00891, EC 4.2.1.22). Catalysed by cystathionine beta-synthase: cbsa (109528297).
* L-Serine <=> L-Cystathionine. L-Serine + L-Homocysteine <=> L-Cystathionine + H2O (R01290, EC 4.2.1.22). Catalysed by cystathionine beta-synthase: cbsa.
* L-Cystathionine <=> L-Cysteine. L-Cystathionine + H2O <=> L-Cysteine + Ammonia + 2-Oxobutanoate (R01001, EC 4.4.1.1). Catalysed by cystathionine gamma-lyase: cth (109522055).
* L-Cystathionine <=> L-Homocysteine. L-Cystathionine + H2O <=> L-Homocysteine + Ammonia + Pyruvate (R01286, EC 4.4.1.13). Catalysed by kynurenine---oxoglutarate transaminase / cysteine-S-conjugate beta-lyase / glutamine---phenylpyruvate transaminase: kyat1 (109517170), kyat3 (109529744).
* L-Homocysteine <=> L-Methionine. 5-Methyltetrahydrofolate + L-Homocysteine <=> Tetrahydrofolate + L-Methionine (R00946, EC 2.1.1.13). Catalysed by 5-methyltetrahydrofolate--homocysteine methyltransferase: mtr (109529294).
* 2-Oxo-5-methylthiopentanoic acid <=> Homomethionine. 2-Oxo-5-methylthiopentanoic acid + L-Amino acid <=> Homomethionine + 2-Oxo acid (R08622, EC 2.6.1.-). Catalysed by branched-chain amino acid aminotransferase: bcat2, bcat1.
* L-Homocysteine <=> L-Methionine. Betaine + L-Homocysteine <=> N,N-Dimethylglycine + L-Methionine (R02821, EC 2.1.1.5). Catalysed by betaine-homocysteine S-methyltransferase: bhmt (109517690), 109527101.
* L-Homocysteine <=> L-Methionine. S-Methyl-L-methionine + L-Homocysteine <=> 2 L-Methionine (R11063, EC 2.1.1.10). Catalysed by homocysteine S-methyltransferase: 109532351.
* D-Glycerate <=> 2-Phospho-D-glycerate. D-Glycerate + ATP <=> 2-Phospho-D-glycerate + ADP (R08572, EC 2.7.1.165). Catalysed by glycerate 2-kinase: glyctk (109529228).
* 2-Phospho-D-glycerate <=> Phosphoenolpyruvate. 2-Phospho-D-glycerate <=> Phosphoenolpyruvate + H2O (R00658, EC 4.2.1.11). Catalysed by enolase 1/2/3: eno1a (109511788), eno2 (109515439), eno3 (109518446), 109528055, eno1b (109531463); enolase 4: eno4 (109523031).
* 2-Phospho-D-glycerate <=> 3-Phospho-D-glycerate (R01518, EC 5.4.2.11). Catalysed by 2,3-bisphosphoglycerate-dependent phosphoglycerate mutase: pgam2 (109508093), 109509948, pgam1b (109527400); bisphosphoglycerate/phosphoglycerate mutase: bpgm (109530859).
* Ammonia <=> L-Glutamine. L-Glutamine + H2O <=> L-Glutamate + Ammonia (R00256, EC 3.5.1.2, 6.3.5.5). Catalysed by glutaminase: 109517580, glsa (109520196); carbamoyl-phosphate synthase / aspartate carbamoyltransferase / dihydroorotase: cad.
* L-Proline <=> (S)-1-Pyrroline-5-carboxylate. L-Proline + NAD+ <=> (S)-1-Pyrroline-5-carboxylate + NADH + H+ (R01248, EC 1.5.1.2). Catalysed by pyrroline-5-carboxylate reductase: 109517736, pycr3 (109525130), pycr1b (109527292).
* L-Proline <=> (S)-1-Pyrroline-5-carboxylate. L-Proline + NADP+ <=> (S)-1-Pyrroline-5-carboxylate + NADPH + H+ (R01251, EC 1.5.1.2). Catalysed by pyrroline-5-carboxylate reductase: 109517736, pycr3, pycr1b.
* ATP + Glycerol <=> ADP + sn-Glycerol 3-phosphate (R00847, EC 2.7.1.30). Catalysed by glycerol kinase: gk (109528402), 109528955.
* ATP + Glycerone <=> ADP + Glycerone phosphate (R01011, EC 2.7.1.29). Catalysed by triose/dihydroxyacetone kinase / FAD-AMP lyase (cyclizing): tkfc (109506957).
* ADP <=> ATP. ATP + H2O <=> ADP + Orthophosphate (R00086, EC 3.6.1.15, 3.6.1.5, 3.6.1.-). Catalysed by adenosinetriphosphatase: entpd2 (109521648); apyrase: entpd1 (109513373), entpd3 (109531055); nucleoside-triphosphatase: ntpcr (109516261).
* ATP + 1-Acylglycerol <=> ADP + 1-Acyl-sn-glycerol 3-phosphate (R02757, EC 2.7.1.94). Catalysed by acylglycerol kinase: agk (109530511).
* Links 1-Acylglycerol and Glycerol. 1-Acylglycerol + H2O <=> Glycerol + Fatty acid (R01351, EC 3.1.1.23). Catalysed by acylglycerol lipase: mgll (109511783); abhydrolase domain-containing protein 16A: abhd16a (109531705).
* Links Glycerol and D-Glyceraldehyde. Glycerol + NAD+ <=> D-Glyceraldehyde + NADH + H+ (R01036, EC 1.1.1.21). Catalysed by aldehyde reductase: akr1b1.2 (109523886).
* Links D-Glyceraldehyde and D-Glycerate. D-Glyceraldehyde + NAD+ + H2O <=> D-Glycerate + NADH + H+ (R01752, EC 1.2.1.3). Catalysed by aldehyde dehydrogenase (NAD+): 109510584, aldh2, aldh16a1, aldh3a2b; aldehyde dehydrogenase family 9 member A1: aldh9a1a.1, aldh9a1b; aldehyde dehydrogenase family 7 member A1: aldh7a1.
* Links Glycerol and Triacylglycerol. Glycerol + Fatty acid <=> Triacylglycerol (R01350, EC 3.1.1.34). Catalysed by lipoprotein lipase: lpl2a (109532054), lpla (109532313).

Name of this pathway: Biosynthesis of secondary metabolites - Hippocampus comes (tiger tail seahorse)
KEGG pathway hcq01110
Class: Pathway map
